AGORA2 Clostridioides difficile ATCC 9689: Thiamine metabolism
Organism: Clostridioides difficile ATCC 9689
12 reactions and 23 genes.

1. 4-amino-5-hydroxymethyl-2-methylpyrimidine synthetase
   5-amino-1-(5-phospho-D-ribosyl)imidazole + H2O → 4-Amino-5-hydroxymethyl-2-methylpyrimidine + glycolaldehyde + 0.5 O2 + phosphate  (cytosol)
   Genes: M018_RS0108310
   MetaNetX MNXR80464

2. hydroxymethylpyrimidine kinase (ATP), EC 2.7.1.49
   4-Amino-5-hydroxymethyl-2-methylpyrimidine + ATP → 4-Amino-2-methyl-5-phosphomethylpyrimidine + ADP + H+  (cytosol)
   Genes: M018_RS0108835
   MetaNetX MNXR2985

3. phosphomethylpyrimidine kinase, EC 2.7.4.7
   4-Amino-2-methyl-5-phosphomethylpyrimidine + ATP → 2-Methyl-4-amino-5-hydroxymethylpyrimidine diphosphate + ADP  (cytosol)
   Genes: 1121308.3.2259_18.peg
   MetaNetX MNXR69768

4. thiamine-phosphate diphosphorylase, EC 2.5.1.3
   2-Methyl-4-amino-5-hydroxymethylpyrimidine diphosphate + 4-Methyl-5-(2-phosphoethyl)-thiazole + H+ → Diphosphate + Thiamin monophosphate  (cytosol)
   Genes: M018_RS0108825
   MetaNetX MNXR55960

5. Thiamine-phosphate diphosphorylase
   2-Methyl-4-amino-5-hydroxymethylpyrimidine diphosphate + 4-Methyl-5-[2-(phosphonooxy)ethyl]-1,3-thiazole-2-carboxylate + 2 H+ ⇌ CO2 + Diphosphate + Thiamin monophosphate  (cytosol)
   Genes: 1121308.3.2149_5.peg or 1121308.3.2257_5.peg

6. 4-amino-2-methyl-5-phosphomethylpyrimidine synthetase
   5-amino-1-(5-phospho-D-ribosyl)imidazole + H2O + NAD+ → 4-Amino-2-methyl-5-phosphomethylpyrimidine + 2 Formate + 3 H+ + NADH  (cytosol)
   MetaNetX MNXR68362

7. tRNA uracil 4-sulfurtransferase
   Adenylyl-[ThiS protein] + S-sulfanylcysteine-[IscS protein] + NADPH ⇌ AMP + HS-[IscS protein] + NADP+ + Thiocarboxy-[ThiS protein]  (cytosol)
   Genes: 1121308.3.2015_15.peg

8. Thiazole synthase
   1-deoxy-D-xylulose 5-phosphate + Iminoglycine + Thiocarboxy-[ThiS protein] ⇌ 2-[(2R,5Z)-2-Carboxy-4-methylthiazol-5(2H)-ylidene]ethyl phosphate + 2 H2O + H+ + [ThiS protein]  (cytosol)
   Genes: 1121308.3.2151.peg

9. thiazole phosphate synthesis
   ATP + L-cysteine + 1-deoxy-D-xylulose 5-phosphate + L-tyrosine → 4-Hydroxy-benzyl alcohol + 4-Methyl-5-(2-phosphoethyl)-thiazole + L-alanine + AMP + CO2 + H2O + H+ + Diphosphate  (cytosol)
   Genes: M018_RS0108300 and unknown gene and (M018_RS0116670 or M018_RS0113300 or M018_RS0103800 or M018_RS0108050 or WP_009898850.1 or KNZ77_RS04105) and M018_RS0108305 and unknown gene and M018_RS0108295
   MetaNetX MNXR69971

10. Thiamin Pyrophosphokinase (Ec 2.7.6.2)
   ATP + Thiamin → AMP + H+ + Thiamine diphosphate  (cytosol)
   Genes: steA or M018_RS0102600
   KEGG R00619; MetaNetX MNXR104886

11. thiaminase, EC 3.5.99.2
   H2O + Thiamin → 4-Amino-5-hydroxymethyl-2-methylpyrimidine + 4-Methyl-5-(2-hydroxyethyl)-thiazole + H+  (cytosol)
   Genes: nagB or M018_RS0117550
   MetaNetX MNXR5106

12. hydroxyethylthiazole kinase, EC 2.7.1.50
   4-Methyl-5-(2-hydroxyethyl)-thiazole + ATP → 4-Methyl-5-(2-phosphoethyl)-thiazole + ADP + H+  (cytosol)
   Genes: WP_018112777.1 or M018_RS0108830
   MetaNetX MNXR2946